# Carbon metabolism - Lactococcus lactis subsp. cremoris SK11
KEGG pathway llc01200
Organism: Lactococcus lactis subsp. cremoris SK11 (Prokaryotes > Bacteria > Bacilli > Lactococcus)
Projected from a reference pathway through KEGG orthologs, so not all of it need apply to this organism.
Class: Pathway map

Carbon metabolism is the most basic aspect of life. This map presents an overall view of central carbon metabolism, where the number of carbons is shown for each compound denoted by a circle, excluding a cofactor (CoA, CoM, THF, or THMPT) that is replaced by an asterisk. The map contains carbon utilization pathways of glycolysis (map00010), pentose phosphate pathway (map00030), and citrate cycle (map00020), and six known carbon fixation pathways (map00710 and map00720) as well as some pathways of methane metabolism (map00680). The six carbon fixation pathways are: (1) reductive pentose phosphate cycle (Calvin cycle) in plants and cyanobacteria that perform oxygenic photosynthesis, (2) reductive citrate cycle in photosynthetic green sulfur bacteria and some chemolithoautotrophs, (3) 3-hydroxypropionate bi-cycle in photosynthetic green nonsulfur bacteria, two variants of 4-hydroxybutyrate pathways in Crenarchaeota called (4) hydroxypropionate-hydroxybutyrate cycle and (5) dicarboxylate-hydroxybutyrate cycle, and (6) reductive acetyl-CoA pathway in methanogenic bacteria.

Glycolysis (Embden-Meyerhof pathway), glucose => pyruvate (module M00001, complete in this genome):
1. alpha-D-Glucose => alpha-D-Glucose 6-phosphate. ATP + alpha-D-Glucose <=> ADP + alpha-D-Glucose 6-phosphate (R01786, EC 2.7.1.2). Catalysed by glucokinase: LACR_2309.
2. alpha-D-Glucose 6-phosphate <=> D-Fructose 6-phosphate (R13199, EC 5.3.1.9). Catalysed by glucose-6-phosphate isomerase: LACR_2470.
3. D-Fructose 6-phosphate => D-Fructose 1,6-bisphosphate. ATP + D-Fructose 6-phosphate <=> ADP + D-Fructose 1,6-bisphosphate (R00756, EC 2.7.1.11). Catalysed by 6-phosphofructokinase 1: LACR_1457.
4. D-Fructose 1,6-bisphosphate <=> Glycerone phosphate + D-Glyceraldehyde 3-phosphate (R01068, EC 4.1.2.13). Catalysed by fructose-bisphosphate aldolase, class II: LACR_2168.
5. Glycerone phosphate <=> D-Glyceraldehyde 3-phosphate. D-Glyceraldehyde 3-phosphate <=> Glycerone phosphate (R01015, EC 5.3.1.1). Catalysed by triosephosphate isomerase (TIM): LACR_1244.
6. D-Glyceraldehyde 3-phosphate <=> 3-Phospho-D-glyceroyl phosphate. D-Glyceraldehyde 3-phosphate + Orthophosphate + NAD+ <=> 3-Phospho-D-glyceroyl phosphate + NADH + H+ (R01061, EC 1.2.1.12). Catalysed by glyceraldehyde 3-phosphate dehydrogenase (phosphorylating): LACR_0580, LACR_2555.
7. 3-Phospho-D-glyceroyl phosphate <=> 3-Phospho-D-glycerate. ATP + 3-Phospho-D-glycerate <=> ADP + 3-Phospho-D-glyceroyl phosphate (R01512, EC 2.7.2.3). Catalysed by phosphoglycerate kinase: LACR_0248.
8. 3-Phospho-D-glycerate <=> 2-Phospho-D-glycerate. 2-Phospho-D-glycerate <=> 3-Phospho-D-glycerate (R01518, EC 5.4.2.11). Catalysed by 2,3-bisphosphoglycerate-dependent phosphoglycerate mutase: LACR_0382, LACR_1875.
9. 2-Phospho-D-glycerate <=> Phosphoenolpyruvate. 2-Phospho-D-glycerate <=> Phosphoenolpyruvate + H2O (R00658, EC 4.2.1.11). Catalysed by enolase 1/2/3: LACR_0283, LACR_0668.
10. Phosphoenolpyruvate => Pyruvate. ATP + Pyruvate <=> ADP + Phosphoenolpyruvate (R00200, EC 2.7.1.40). Catalysed by pyruvate kinase: LACR_1456.

Pentose phosphate pathway, oxidative phase, glucose-6P => ribulose-5P (module M00006, complete in this genome):
1. beta-D-Glucose 6-phosphate => D-Glucono-1,5-lactone 6-phosphate. beta-D-Glucose 6-phosphate + NADP+ <=> D-Glucono-1,5-lactone 6-phosphate + NADPH + H+ (R02736, EC 1.1.1.363, 1.1.1.49). Catalysed by glucose-6-phosphate 1-dehydrogenase: LACR_2527. Alternatively: beta-D-Glucose 6-phosphate + NAD+ <=> D-Glucono-1,5-lactone 6-phosphate + NADH + H+ (R10907, EC 1.1.1.363). Catalysed by glucose-6-phosphate 1-dehydrogenase: LACR_2527.
2. D-Glucono-1,5-lactone 6-phosphate => 6-Phospho-D-gluconate. D-Glucono-1,5-lactone 6-phosphate + H2O <=> 6-Phospho-D-gluconate (R02035, EC 3.1.1.31). Catalysed by 6-phosphogluconolactonase: LACR_2456.
3. 6-Phospho-D-gluconate => D-Ribulose 5-phosphate. 6-Phospho-D-gluconate + NADP+ <=> D-Ribulose 5-phosphate + CO2 + NADPH + H+ (R01528, EC 1.1.1.44). Catalysed by 6-phosphogluconate dehydrogenase: LACR_0642, LACR_2497. Alternatively: 6-Phospho-D-gluconate + NAD+ <=> D-Ribulose 5-phosphate + CO2 + NADH + H+ (R10221, EC 1.1.1.343). Catalysed by 6-phosphogluconate dehydrogenase: LACR_0642, LACR_2497.

Serine biosynthesis, glycerate-3P => serine (module M00020, complete in this genome):
1. 3-Phospho-D-glycerate => 3-Phosphonooxypyruvate. 3-Phospho-D-glycerate + NAD+ <=> 3-Phosphonooxypyruvate + NADH + H+ (R01513, EC 1.1.1.95). Catalysed by D-3-phosphoglycerate dehydrogenase / 2-oxoglutarate reductase: LACR_0620.
2. 3-Phosphonooxypyruvate => O-Phospho-L-serine. O-Phospho-L-serine + 2-Oxoglutarate <=> 3-Phosphonooxypyruvate + L-Glutamate (R04173, EC 2.6.1.52). Catalysed by phosphoserine aminotransferase: LACR_0619.
3. O-Phospho-L-serine => L-Serine. O-Phospho-L-serine + H2O <=> L-Serine + Orthophosphate (R00582, EC 3.1.3.3). Catalysed by phosphoserine phosphatase: LACR_0621.

Pyruvate oxidation, pyruvate => acetyl-CoA (module M00307, complete in this genome):
1. Pyruvate + Thiamin diphosphate => 2-(alpha-Hydroxyethyl)thiamine diphosphate. Pyruvate + Thiamin diphosphate <=> 2-(alpha-Hydroxyethyl)thiamine diphosphate + CO2 (R00014, EC 1.2.4.1). Catalysed by pyruvate dehydrogenase E1 component subunit alpha: LACR_0051; pyruvate dehydrogenase E1 component subunit beta: LACR_0050.
2. 2-(alpha-Hydroxyethyl)thiamine diphosphate + Enzyme N6-(lipoyl)lysine <=> [Dihydrolipoyllysine-residue acetyltransferase] S-acetyldihydrolipoyllysine + Thiamin diphosphate (R03270, EC 1.2.4.1). Catalysed by pyruvate dehydrogenase E1 component subunit alpha: LACR_0051; pyruvate dehydrogenase E1 component subunit beta: LACR_0050.
3. [Dihydrolipoyllysine-residue acetyltransferase] S-acetyldihydrolipoyllysine => Acetyl-CoA + Enzyme N6-(dihydrolipoyl)lysine. Acetyl-CoA + Enzyme N6-(dihydrolipoyl)lysine <=> CoA + [Dihydrolipoyllysine-residue acetyltransferase] S-acetyldihydrolipoyllysine (R02569, EC 2.3.1.12). Catalysed by pyruvate dehydrogenase E2 component (dihydrolipoyllysine-residue acetyltransferase): LACR_0049.
  Alternative to steps 1-3: Pyruvate => Acetyl-CoA. Pyruvate + CoA + NAD+ <=> Acetyl-CoA + CO2 + NADH + H+ (R00209, EC 1.2.1.104). Catalysed by pyruvate dehydrogenase E1 component subunit alpha: LACR_0051; pyruvate dehydrogenase E1 component subunit beta: LACR_0050; dihydrolipoyl dehydrogenase: LACR_0048; pyruvate dehydrogenase E2 component (dihydrolipoyllysine-residue acetyltransferase): LACR_0049. Alternatively: 2 Reduced ferredoxin + Acetyl-CoA + CO2 + 2 H+ <=> 2 Oxidized ferredoxin + Pyruvate + CoA (R01196, EC 1.2.7.1). Catalysed by pyruvate-ferredoxin/flavodoxin oxidoreductase: LACR_0475. Alternatively: Pyruvate + CoA + Oxidized flavodoxin <=> Acetyl-CoA + CO2 + Reduced flavodoxin (R10866, EC 1.2.8.1). Catalysed by pyruvate-ferredoxin/flavodoxin oxidoreductase: LACR_0475.
4. Enzyme N6-(dihydrolipoyl)lysine => Enzyme N6-(lipoyl)lysine. Enzyme N6-(dihydrolipoyl)lysine + NAD+ <=> Enzyme N6-(lipoyl)lysine + NADH + H+ (R07618, EC 1.8.1.4). Catalysed by dihydrolipoyl dehydrogenase: LACR_0048.

Cysteine biosynthesis, serine => cysteine (module M00021, complete in this genome):
1. L-Serine => O-Acetyl-L-serine. L-Serine + Acetyl-CoA <=> O-Acetyl-L-serine + CoA (R00586, EC 2.3.1.30). Catalysed by serine O-acetyltransferase: LACR_2045.
2. O-Acetyl-L-serine + Hydrogen sulfide => L-Cysteine. O-Acetyl-L-serine + Hydrogen sulfide <=> L-Cysteine + Acetate (R00897, EC 2.5.1.47). Catalysed by cysteine synthase: LACR_0537, LACR_0832.

Phosphate acetyltransferase-acetate kinase pathway, acetyl-CoA => acetate (module M00579, complete in this genome):
1. Acetyl-CoA <=> Acetyl phosphate. Acetyl-CoA + Orthophosphate <=> CoA + Acetyl phosphate (R00230, EC 2.3.1.8). Catalysed by phosphate acetyltransferase: LACR_1824.
2. Acetyl phosphate <=> Acetate. ATP + Acetate <=> ADP + Acetyl phosphate (R00315, EC 2.7.2.1). Catalysed by acetate kinase: LACR_2294, LACR_2295.

Pentose phosphate pathway (Pentose phosphate cycle) (module M00004, partly present):
1. beta-D-Glucose 6-phosphate => D-Glucono-1,5-lactone 6-phosphate. Reaction R02736 (LACR_2527), as in step 1 of module M00006. Alternatively: Reaction R10907 (LACR_2527), as in step 1 of module M00006.
2. D-Glucono-1,5-lactone 6-phosphate => 6-Phospho-D-gluconate. Reaction R02035 (LACR_2456), as in step 2 of module M00006.
3. 6-Phospho-D-gluconate => D-Ribulose 5-phosphate. Reaction R01528 (LACR_0642, LACR_2497), as in step 3 of module M00006. Alternatively: Reaction R10221 (LACR_0642, LACR_2497), as in step 3 of module M00006.
4. D-Ribulose 5-phosphate <=> D-Xylulose 5-phosphate (R01529, EC 5.1.3.1). Catalysed by ribulose-phosphate 3-epimerase: LACR_1639, LACR_2195.
5. From the product of step 3: D-Ribulose 5-phosphate <=> D-Ribose 5-phosphate. D-Ribose 5-phosphate <=> D-Ribulose 5-phosphate (R01056, EC 5.3.1.6). Catalysed by ribose 5-phosphate isomerase A: LACR_2538; ribose 5-phosphate isomerase B: LACR_1638.
6. D-Ribose 5-phosphate + D-Xylulose 5-phosphate <=> Sedoheptulose 7-phosphate + D-Glyceraldehyde 3-phosphate. Sedoheptulose 7-phosphate + D-Glyceraldehyde 3-phosphate <=> D-Ribose 5-phosphate + D-Xylulose 5-phosphate (R01641, EC 2.2.1.1). Catalysed by transketolase: LACR_1734.
7. Sedoheptulose 7-phosphate + D-Glyceraldehyde 3-phosphate <=> D-Erythrose 4-phosphate + D-Fructose 6-phosphate. Reaction R08575. No gene is listed for this step.
8. D-Erythrose 4-phosphate + D-Xylulose 5-phosphate <=> D-Fructose 6-phosphate + D-Glyceraldehyde 3-phosphate. D-Fructose 6-phosphate + D-Glyceraldehyde 3-phosphate <=> D-Erythrose 4-phosphate + D-Xylulose 5-phosphate (R01067, EC 2.2.1.1). Catalysed by transketolase: LACR_1734.
9. D-Fructose 6-phosphate <=> alpha-D-Glucose 6-phosphate. Reaction R13199 (LACR_2470), as in step 2 of module M00001.
10. alpha-D-Glucose 6-phosphate <=> beta-D-Glucose 6-phosphate (R02739, EC 5.3.1.9). Catalysed by glucose-6-phosphate isomerase: LACR_2470.

Semi-phosphorylative Entner-Doudoroff pathway, gluconate => glycerate-3P (module M00308, partly present):
1. D-Gluconic acid => 2-Dehydro-3-deoxy-D-gluconate. Reaction R01538. No gene is listed for this step.
2. 2-Dehydro-3-deoxy-D-gluconate => 2-Dehydro-3-deoxy-6-phospho-D-gluconate. ATP + 2-Dehydro-3-deoxy-D-gluconate <=> ADP + 2-Dehydro-3-deoxy-6-phospho-D-gluconate (R01541, EC 2.7.1.45). Catalysed by 2-dehydro-3-deoxygluconokinase: LACR_1741.
3. 2-Dehydro-3-deoxy-6-phospho-D-gluconate <=> D-Glyceraldehyde 3-phosphate + Pyruvate (R05605, EC 4.1.2.14). Catalysed by 2-dehydro-3-deoxyphosphogluconate aldolase / (4S)-4-hydroxy-2-oxoglutarate aldolase: LACR_1740.
4. D-Glyceraldehyde 3-phosphate <=> 3-Phospho-D-glyceroyl phosphate. Reaction R01061 (LACR_0580, LACR_2555), as in step 6 of module M00001.
5. 3-Phospho-D-glyceroyl phosphate <=> 3-Phospho-D-glycerate. Reaction R01512 (LACR_0248), as in step 7 of module M00001.

Further reactions:
  Acetyl-CoA => Malonyl-CoA. ATP + Acetyl-CoA + HCO3- <=> ADP + Orthophosphate + Malonyl-CoA (R00742, EC 6.4.1.2). Catalysed by acetyl-CoA carboxylase, biotin carboxylase subunit: LACR_0828; acetyl-CoA carboxylase carboxyl transferase subunit alpha: LACR_0830; acetyl-CoA carboxylase carboxyl transferase subunit beta: LACR_0829; acetyl-CoA carboxylase biotin carboxyl carrier protein: LACR_0826.
  Acetoacetyl-CoA <=> Acetyl-CoA. 2 Acetyl-CoA <=> CoA + Acetoacetyl-CoA (R00238, EC 2.3.1.9). Catalysed by acetyl-CoA C-acetyltransferase: LACR_1665, LACR_1956.
  D-Erythrose 4-phosphate + Glycerone phosphate => Sedoheptulose 1,7-bisphosphate. Sedoheptulose 1,7-bisphosphate <=> Glycerone phosphate + D-Erythrose 4-phosphate (R01829, EC 4.1.2.13). Catalysed by fructose-bisphosphate aldolase, class II: LACR_2168.
  Pyruvate => Oxaloacetate. ATP + Pyruvate + HCO3- <=> ADP + Orthophosphate + Oxaloacetate (R00344, EC 6.4.1.1). Catalysed by pyruvate carboxylase: LACR_0696.
  2-Oxoglutarate <=> Isocitrate. Isocitrate + NADP+ <=> 2-Oxoglutarate + CO2 + NADPH + H+ (R00267, EC 1.1.1.42). Catalysed by isocitrate dehydrogenase: LACR_0699.
  Glycine => L-Serine. 5,10-Methylenetetrahydrofolate + Glycine + H2O <=> Tetrahydrofolate + L-Serine (R00945, EC 2.1.2.1). Catalysed by glycine hydroxymethyltransferase: LACR_0617.
  Glycine => Ammonia. Glycine + Tetrahydrofolate + NAD+ <=> 5,10-Methylenetetrahydrofolate + Ammonia + CO2 + NADH + H+ (R01221, EC 1.4.1.27). Catalysed by dihydrolipoyl dehydrogenase: LACR_0048.
  Formate + Tetrahydrofolate => 10-Formyltetrahydrofolate. Tetrahydrofolate + Formate + ATP <=> ADP + Orthophosphate + 10-Formyltetrahydrofolate (R00943, EC 6.3.4.3). Catalysed by formate--tetrahydrofolate ligase: LACR_1007.
  10-Formyltetrahydrofolate => 5,10-Methenyltetrahydrofolate. 5,10-Methenyltetrahydrofolate + H2O <=> 10-Formyltetrahydrofolate + H+ (R01655, EC 3.5.4.9). Catalysed by methylenetetrahydrofolate dehydrogenase (NADP+) / methenyltetrahydrofolate cyclohydrolase: LACR_0921.
  5,10-Methenyltetrahydrofolate => 5,10-Methylenetetrahydrofolate. 5,10-Methylenetetrahydrofolate + NADP+ <=> 5,10-Methenyltetrahydrofolate + NADPH (R01220, EC 1.5.1.5). Catalysed by methylenetetrahydrofolate dehydrogenase (NADP+) / methenyltetrahydrofolate cyclohydrolase: LACR_0921.
  5,10-Methylenetetrahydrofolate => 5-Methyltetrahydrofolate. 5-Methyltetrahydrofolate + NAD+ <=> 5,10-Methylenetetrahydrofolate + NADH + H+ (R07168, EC 1.5.1.54). Catalysed by methylenetetrahydrofolate reductase (NADH): LACR_1367.
  Glycerone => Glycerone phosphate. ATP + Glycerone <=> ADP + Glycerone phosphate (R01011, EC 2.7.1.29). Catalysed by triose/dihydroxyacetone kinase / FAD-AMP lyase (cyclizing): LACR_0250.
  Dihydrolipoylprotein => Lipoylprotein. Dihydrolipoylprotein + NAD+ <=> Lipoylprotein + NADH + H+ (R03815, EC 1.8.1.4). Catalysed by dihydrolipoyl dehydrogenase: LACR_0048.
  D-Ribose 5-phosphate <=> 5-Phospho-alpha-D-ribose 1-diphosphate. ATP + D-Ribose 5-phosphate <=> AMP + 5-Phospho-alpha-D-ribose 1-diphosphate (R01049, EC 2.7.6.1). Catalysed by ribose-phosphate pyrophosphokinase: LACR_0873, LACR_2049.
  2-Oxoglutarate => Succinyl-CoA. 2-Oxoglutarate + CoA + NAD+ <=> Succinyl-CoA + CO2 + NADH + H+ (R08549, EC 1.2.1.105). Catalysed by dihydrolipoyl dehydrogenase: LACR_0048.
  alpha-D-Glucose 6-phosphate <=> beta-D-Fructose 6-phosphate (R02740, EC 5.3.1.9). Catalysed by glucose-6-phosphate isomerase: LACR_2470.
  L-Serine => Ammonia + Pyruvate. L-Serine <=> Pyruvate + Ammonia (R00220, EC 4.3.1.17). Catalysed by L-serine dehydratase: LACR_0887, LACR_0888.
  Ammonia => Carbamoyl phosphate. ATP + Ammonia + HCO3- <=> ADP + Carbamoyl phosphate + H2O (R00150, EC 2.7.2.2). Catalysed by carbamate kinase: LACR_2318, LACR_2319.
  D-Gluconic acid => 6-Phospho-D-gluconate. ATP + D-Gluconic acid <=> ADP + 6-Phospho-D-gluconate (R01737, EC 2.7.1.12). Catalysed by gluconokinase: LACR_2496.

Modules complete in this genome:
  Serine biosynthesis, glycerate-3P => serine (M00020)
  Cysteine biosynthesis, serine => cysteine (M00021)
  Glycolysis, core module involving three-carbon compounds (M00002)
  PRPP biosynthesis, ribose-5P => PRPP (M00005)
  Pentose phosphate pathway, oxidative phase, glucose-6P => ribulose-5P (M00006)
  Glycolysis (Embden-Meyerhof pathway), glucose => pyruvate (M00001)
  Phosphate acetyltransferase-acetate kinase pathway, acetyl-CoA => acetate (M00579)
  Pyruvate oxidation, pyruvate => acetyl-CoA (M00307)
